One subsystem of Lactobacillus plantarum strain CIF17A4 (Tjmoutinho/Lactobacillus), a genome-scale metabolic model of Lactiplantibacillus plantarum: 18 reactions and 5 genes.
The model file names no subsystems; reactions are grouped by the subsystem or pathway that their identifiers have in BiGG, VMH, KEGG or MetaCyc, so a group may be only a fragment of its pathway.

- NADH + 2 H+ + (2E)-Dodecenoyl-[acp] → NAD + Dodecanoyl-ACP in the cytosol. Dodecanoyl-[acyl-carrier protein]:malonyl-CoA C-acyltransferase(decarboxylating, oxoacyl- and enoyl-reducing) (EC 1.3.1.9, 2.3.1.86), encoded by 1590_._342_._peg_._298.
- Dodecanoyl-ACP + Malonyl-acyl-carrierprotein- → CO2 + 3-oxotetradecanoyl-acp + ACP in the cytosol. dodecanoyl-[acyl-carrier-protein]:malonyl-[acyl-carrier-protein] C-acyltransferase (decarboxylating) (EC 2.3.1.179, 2.3.1.180, 2.3.1.41), encoded by (1590_._342_._peg_._1186 or 1590_._342_._peg_._288) and 1590_._342_._peg_._292.
- CoA + H+ + hexadecanoyl-acp ⇌ Palmitoyl-CoA + ACP in the cytosol. [Acyl-carrier-protein] acetyltransferase, encoded by 1590_._342_._peg_._290.
- H+ + Malonyl-CoA + ACP ⇌ CoA + Malonyl-acyl-carrierprotein- in the cytosol. Malonyl-CoA:[acyl-carrier-protein] S-malonyltransferase (EC 2.3.1.39, 2.3.1.85, 2.3.1.86), encoded by 1590_._342_._peg_._290.
- Butyryl-ACP + Malonyl-acyl-carrierprotein- → CO2 + 3-Oxohexanoyl-[acp] + ACP in the cytosol. butyryl-[acyl-carrier protein]:malonyl-[acyl-carrier-protein] C-acyltransferase (decarboxylating) (EC 2.3.1.179, 2.3.1.180, 2.3.1.41), encoded by (1590_._342_._peg_._1186 or 1590_._342_._peg_._288) and 1590_._342_._peg_._292.
- Acetyl-CoA + ACP ⇌ CoA + Acetyl-ACP in the cytosol. acetyl-CoA:[acyl-carrier-protein] S-acetyltransferase (EC 2.3.1.179, 2.3.1.180, 2.3.1.38), encoded by (1590_._342_._peg_._1186 or 1590_._342_._peg_._288) and 1590_._342_._peg_._292.
- Malonyl-acyl-carrierprotein- + Acetyl-ACP → CO2 + Acetoacetyl-ACP + ACP in the cytosol. Acyl-[acyl-carrier-protein]:malonyl-[acyl-carrier-protein] C-acyltransferase (decarboxylating) (EC 2.3.1.179, 2.3.1.180, 2.3.1.41), encoded by (1590_._342_._peg_._1186 or 1590_._342_._peg_._288) and 1590_._342_._peg_._292.
- H+ + Hexanoyl-ACP + Malonyl-acyl-carrierprotein- → CO2 + 3-oxooctanoyl-acp + ACP in the cytosol. hexanoyl-[acyl-carrier protein]:malonyl-[acyl-carrier-protein] C-acyltransferase (decarboxylating) (EC 2.3.1.179, 2.3.1.180, 2.3.1.41), encoded by (1590_._342_._peg_._1186 or 1590_._342_._peg_._288) and 1590_._342_._peg_._292.
- Decanoyl-ACP + Malonyl-acyl-carrierprotein- → CO2 + 3-oxododecanoyl-acp + ACP in the cytosol. Decanoyl-[acyl-carrier protein]:malonyl-[acyl-carrier-protein] C-acyltransferase (decarboxylating) (EC 2.3.1.179, 2.3.1.180, 2.3.1.41), encoded by (1590_._342_._peg_._1186 or 1590_._342_._peg_._288) and 1590_._342_._peg_._292.
- Myristoyl-ACP + Malonyl-acyl-carrierprotein- → CO2 + 3-oxohexadecanoyl-acp + ACP in the cytosol. Tetradecanoyl-[acyl-carrier protein]:malonyl-[acyl-carrier-protein] C-acyltransferase (decarboxylating) (EC 2.3.1.179, 2.3.1.180, 2.3.1.41), encoded by (1590_._342_._peg_._1186 or 1590_._342_._peg_._288) and 1590_._342_._peg_._292.
- Octanoyl-ACP + Malonyl-acyl-carrierprotein- → CO2 + 3-oxodecanoyl-acp + ACP in the cytosol. Octanoyl-[acyl-carrier protein]:malonyl-[acyl-carrier-protein] C-acyltransferase (decarboxylating) (EC 2.3.1.179, 2.3.1.180, 2.3.1.41), encoded by (1590_._342_._peg_._1186 or 1590_._342_._peg_._288) and 1590_._342_._peg_._292.
- NADH + 2 H+ + (2E)-Decenoyl-[acp] → NAD + Decanoyl-ACP in the cytosol. Decanoyl-[acyl-carrier protein]:malonyl-CoA C-acyltransferase(decarboxylating, oxoacyl- and enoyl-reducing) (EC 1.3.1.9, 2.3.1.86), encoded by 1590_._342_._peg_._298.
- NADH + 2 H+ + But-2-enoyl-[acyl-carrier protein] → NAD + Butyryl-ACP in the cytosol. Butyryl-[acyl-carrier protein]:malonyl-CoA C-acyltransferase(decarboxylating, oxoacyl- and enoyl-reducing) (EC 1.3.1.9, 2.3.1.86), encoded by 1590_._342_._peg_._298.
- NADH + H+ + (2E)-Octadecenoyl-[acp] ⇌ NAD + Stearoyl-[acyl-carrier protein] in the cytosol. rxn07579 (EC 1.3.1.-, 1.3.1.9), encoded by 1590_._342_._peg_._298.
- NADH + H+ + (2E)-Octenoyl-[acp] → NAD + Octanoyl-ACP in the cytosol. Octanoyl-[acyl-carrier protein]:malonyl-CoA C-acyltransferase(decarboxylating, oxoacyl- and enoyl-reducing) (EC 1.3.1.9, 2.3.1.86), encoded by 1590_._342_._peg_._298.
- NADH + H+ + (2E)-Hexadecenoyl-[acp] → NAD + hexadecanoyl-acp in the cytosol. Hexadecanoyl-[acyl-carrier protein]:malonyl-CoA C-acyltransferase(decarboxylating, oxoacyl- and enoyl-reducing) (EC 1.3.1.9, 2.3.1.86), encoded by 1590_._342_._peg_._298.
- NADH + 2 H+ + (2E)-Tetradecenoyl-[acp] → NAD + Myristoyl-ACP in the cytosol. Tetradecanoyl-[acyl-carrier protein]:malonyl-CoA C-acyltransferase(decarboxylating, oxoacyl- and enoyl-reducing) (EC 1.3.1.9, 2.3.1.86), encoded by 1590_._342_._peg_._298.
- NADH + H+ + (2E)-Hexenoyl-[acp] → NAD + Hexanoyl-ACP in the cytosol. Hexanoyl-[acyl-carrier protein]:malonyl-CoA C-acyltransferase(decarboxylating, oxoacyl- and enoyl-reducing) (EC 1.3.1.9, 2.3.1.86), encoded by 1590_._342_._peg_._298.

Genes: 1590_._342_._peg_._1186, 1590_._342_._peg_._288, 1590_._342_._peg_._292, 1590_._342_._peg_._298, 1590_._342_._peg_._290

Subsystem: Fatty acid biosynthesis